AGORA2 Escherichia coli 174750: Lipopolysaccharide biosynthesis
Organism: Escherichia coli 174750
30 reactions and 32 genes.

- D-Arabinose 5-phosphate + H2O + Phosphoenolpyruvate ⇌ 3-Deoxy-D-manno-octulosonate 8-phosphate + phosphate in the cytosol. 3-deoxy-D-manno-octulosonic-acid 8-phosphate synthease, reversible (EC 2.5.1.55), encoded by EC174750_RS16305. MetaNetX MNXR3176.
- H2O + 3-Deoxy-D-manno-octulosonate 8-phosphate → 3-Deoxy-D-manno-2-octulosonate + phosphate in the cytosol. 3-deoxy-manno-octulosonate-8-phosphatase (EC 3.1.3.45), encoded by EC174750_RS06165. MetaNetX MNXR3175.
- CTP + 3-Deoxy-D-manno-2-octulosonate → CMP-3-deoxy-D-manno-octulosonate + Diphosphate in the cytosol. 3-deoxy-manno-octulosonate cytidylyltransferase (EC 2.7.7.38), encoded by (EC174750_RS17620 or WP_000011603.1 or WP_000030755.1 or EC174750_RS07400) or (EC174750_RS21020 or WP_000922446.1 or EC174750_RS15470). MetaNetX MNXR69298.
- CMP-3-deoxy-D-manno-octulosonate + KDO-lipid IV(A) ⇌ CMP + H+ + KDO(2)-lipid IV(A) in the cytosol. 3-deoxy-D-manno-octulosonic acid transferase (EC 2.4.99.13), no gene assigned. MetaNetX MNXR3620.
- Dodecanoyl-ACP (n-C12:0ACP) + KDO(2)-lipid IV(A) → acyl carrier protein + KDO(2)-lipid IV(A) with laurate in the cytosol. Endotoxin Synthesis (lauroyl transferase) (EC 2.3.1.-), encoded by EC174750_RS16960 or EC174750_RS13380 or EC174750_RS10700. MetaNetX MNXR37169.
- KDO(2)-lipid IV(A) with laurate + Myristoyl-ACP (n-C14:0ACP) → acyl carrier protein + KDO(2)-lipid (A) in the cytosol. Endotoxin Synthesis (myristoyl transferase) (EC 2.3.1.-), no gene assigned. MetaNetX MNXR26675.
- ADP-L-glycero-D-manno-heptose + KDO(2)-lipid (A) → ADP + H+ + heptosyl-kdo2-lipidA in the cytosol. heptosyltransferase I (LPS core synthesis) (EC 2.4.1.-), encoded by EC174750_RS03950. MetaNetX MNXR2941.
- ADP-L-glycero-D-manno-heptose + heptosyl-kdo2-lipidA → ADP + H+ + heptosyl-heptosyl-kdo2-lipidA in the cytosol. heptosyltransferase II (LPS core synthesis) (EC 2.4.1.-), encoded by EC174750_RS03955. MetaNetX MNXR2942.
- ATP + heptosyl-heptosyl-kdo2-lipidA → ADP + H+ + phospho-heptosyl-heptosyl-kdo2-lipidA in the cytosol. LPS heptose kinase I (LPS core synthesis) (EC 2.7.1.166), encoded by EC174750_RS03915. MetaNetX MNXR69227.
- ADP-L-glycero-D-manno-heptose + phospho-heptosyl-heptosyl-kdo2-lipidA → ADP + H+ + heptosyl-phospho-heptosyl-heptosyl-kdo2-lipidA in the cytosol. heptosyltransferase III (LPS core synthesis) (EC 2.4.1.-), encoded by EC174750_RS03905. MetaNetX MNXR83108.
- ATP + heptosyl-phospho-heptosyl-heptosyl-kdo2-lipidA → ADP + H+ + phospho-heptosyl-phospho-heptosyl-heptosyl-kdo2-lipidA in the cytosol. LPS heptose kinase II (LPS core synthesis) (EC 2.7.1.167), encoded by EC174750_RS03930. MetaNetX MNXR69228.
- CMP-3-deoxy-D-manno-octulosonate + phospho-heptosyl-phospho-heptosyl-heptosyl-kdo2-lipidA → CMP + H+ + kdo-phospho-heptosyl-phospho-heptosyl-heptosyl-kdo2-lipidA in the cytosol. 3-deoxy-D-manno-octulosonic acid transferase III (LPS core biosynthesis) (EC 2.4.99.12), no gene assigned. MetaNetX MNXR69478.
- dTDP-L-rhamnose + kdo-phospho-heptosyl-phospho-heptosyl-heptosyl-kdo2-lipidA → dTDP + H+ + inner core oligosaccharide lipid A (E coli) in the cytosol. rhamnosyltransferase I (LPS core biosynthesis) (EC 2.4.1.-), no gene assigned. MetaNetX MNXR94267.
- inner core oligosaccharide lipid A (E coli) + UDPglucose → glucosyl-inner core oligosaccharide lipid A + H+ + UDP in the cytosol. glucosyltransferase I (LPS core synthesis) (EC 2.4.1.-), encoded by EC174750_RS03910. MetaNetX MNXR94192.
- glucosyl-inner core oligosaccharide lipid A + UDPglucose → galactosyl-glucosyl-inner core oligosaccharide lipid A + H+ + UDP in the cytosol. galactosyltransferase I (LPS core synthesis) (EC 2.4.1.-), no gene assigned. MetaNetX MNXR69104.
- galactosyl-glucosyl-inner core oligosaccharide lipid A + UDPglucose → glucosyl-galactosyl-glucosyl-inner core oligosaccharide lipid A + H+ + UDP in the cytosol. glucosyltransferase II (LPS core synthesis) (EC 2.4.1.-), no gene assigned. MetaNetX MNXR69158.
- glucosyl-galactosyl-glucosyl-inner core oligosaccharide lipid A + UDPglucose → glucosyl-glucosyl-galactosyl-glucosyl-inner core oligosaccharide lipid A + H+ + UDP in the cytosol. glucosyltransferase III (LPS core synthesis) (EC 2.4.1.-), encoded by EC174750_RS03935. MetaNetX MNXR69159.
- ADP-L-glycero-D-manno-heptose + glucosyl-glucosyl-galactosyl-glucosyl-inner core oligosaccharide lipid A → ADP + core oligosaccharide lipid A + H+ in the cytosol. heptosyltransferase IV (LPS core synthesis) (EC 2.4.1.56), no gene assigned. MetaNetX MNXR83109.
- CMP-3-deoxy-D-manno-octulosonate + 2,3,23-Tetrakis(beta-hydroxymyristoyl)-D-glucosaminyl-1,6-beta-D-glucosamine 1,4-bisphosphate → CMP + H+ + KDO-lipid IV(A) in the cytosol. 3-deoxy-D-manno-octulosonic acid transferase (EC 2.4.99.12), no gene assigned. MetaNetX MNXR3619.
- Sedoheptulose 7-phosphate ⇌ D-Glycero-D-manno-heptose 7-phosphate in the cytosol. sedoheptulose 7-phosphate isomerase (reversible) (EC 5.3.1.-), no gene assigned. MetaNetX MNXR19002.
- ATP + D-Glycero-D-manno-heptose 7-phosphate → ADP + D-Glycero-D-manno-heptose 1,7-bisphosphate + H+ in the cytosol. D-glycero-D-manno-heptose 7-phosphate kinase (EC 2.7.1.167, 2.7.7.70), no gene assigned. MetaNetX MNXR58824.
- D-Glycero-D-manno-heptose 1,7-bisphosphate + H2O → D-Glycero-D-manno-heptose 1-phosphate + phosphate in the cytosol. D-glycero-D-manno-heptose 1,7-bisphosphate phosphatase (EC 3.1.3.82, 3.1.3.83), encoded by EC174750_RS20895. MetaNetX MNXR2786.
- ATP + D-Glycero-D-manno-heptose 1-phosphate + H+ → ADP-D-glycero-D-manno-heptose + Diphosphate in the cytosol. D-glycero-D-manno-hepose 1-phosphate adenyltransferase (EC 2.7.1.167, 2.7.7.70), no gene assigned. MetaNetX MNXR74523.
- ADP-D-glycero-D-manno-heptose → ADP-L-glycero-D-manno-heptose in the cytosol. ADP-D-glycero-D-manno-heptose epimerase (EC 5.1.3.20), encoded by EC174750_RS03960 or WP_004020281.1. MetaNetX MNXR74422.
- dTDP-4-dehydro-6-deoxy-L-mannose(2-) + H+ + NADPH ⇌ dTDP-L-rhamnose + NADP+ in the cytosol. dTDP-4-dehydrorhamnose reductase, reversible (EC 1.1.1.133), encoded by (EC174750_RS12445 or EC174750_RS24115) or (EC174750_RS12445 or EC174750_RS24115). MetaNetX MNXR69950.
- H2O + UDP-3-O-(3-hydroxytetradecanoyl)-N-acetylglucosamine → Acetate + UDP-3-O-(3-hydroxytetradecanoyl)-D-glucosamine in the cytosol. UDP-3-O-acetylglucosamine deacetylase (EC 3.5.1.108), encoded by WP_000595482.1 or EC174750_RS21400. MetaNetX MNXR56025.
- (R)-3-Hydroxytetradecanoyl-[acyl-carrier protein] + UDP-3-O-(3-hydroxytetradecanoyl)-D-glucosamine → acyl carrier protein + H+ + UDP-2,3-bis(3-hydroxytetradecanoyl)glucosamine in the cytosol. UDP-3-O-(3-hydroxymyristoyl)glucosamine acyltransferase (EC 2.3.1.191), encoded by EC174750_RS21000. MetaNetX MNXR38093.
- 2,3-Bis(3-hydroxytetradecanoyl)-beta-D-glucosaminyl 1-phosphate + UDP-2,3-bis(3-hydroxytetradecanoyl)glucosamine → H+ + Lipid A Disaccharide + UDP in the cytosol. Lipid A disaccaride synthase (EC 2.4.1.182), encoded by WP_000139654.1 or EC174750_RS20985. MetaNetX MNXR55674.
- ATP + Lipid A Disaccharide → ADP + H+ + 2,3,23-Tetrakis(beta-hydroxymyristoyl)-D-glucosaminyl-1,6-beta-D-glucosamine 1,4-bisphosphate in the cytosol. Tetraacyldisaccharide 4kinase (EC 2.7.1.130), encoded by EC174750_RS17635 or WP_000570540.1. MetaNetX MNXR5010.
- H2O + UDP-2,3-bis(3-hydroxytetradecanoyl)glucosamine → 2 H+ + 2,3-Bis(3-hydroxytetradecanoyl)-beta-D-glucosaminyl 1-phosphate + UMP in the cytosol. UDP-sugar hydrolase (EC 3.6.1.45), encoded by EC174750_RS19535. MetaNetX MNXR5314.